One subsystem of AGORA2 Mycoplasma pneumoniae M129, a genome-scale metabolic model of Mycoplasma pneumoniae M129, version 2.01: 4 reactions and 6 genes.
Reactions are grouped by the subsystem they have in other AGORA2 strains.

reaction | equation | compartment | EC | gene rule | PMID
Adenine Phosphoribosyltransferase | Adenine + 5-Phospho-alpha-D-ribose 1-diphosphate => AMP + Diphosphate | cytoplasm | 2.4.2.7, 2.4.2.8 | MPN395 or NP_110083.1 | -
Guanine Phosphoribosyltransferase | Guanine + 5-Phospho-alpha-D-ribose 1-diphosphate => GMP + Diphosphate | cytoplasm | 2.4.2.22, 2.4.2.7, 2.4.2.8 | NP_110361.1 or MPN672 | -
Hypoxanthine Phosphoribosyltransferase (Hypoxanthine) | Hypoxanthine + 5-Phospho-alpha-D-ribose 1-diphosphate => IMP + Diphosphate | cytoplasm | 2.4.2.8 | MPN672 or NP_110361.1 | -
uracil phosphoribosyltransferase | 5-Phospho-alpha-D-ribose 1-diphosphate + uracil => Diphosphate + UMP | cytoplasm | 2.4.2.9 | (NP_109721.1 or MPN033) and unknown gene | -

Subsystem: Nucleotide salvage pathway